SRR9205543.asm1 (Gibbons-Lab/2021_microbiome_course_data): Oxidative Phosphorylation
Organism: an organism or community that the file does not name
28 reactions and 38 genes.
The model file names no subsystems; reactions are grouped by the subsystem or pathway that their identifiers have in BiGG, VMH, KEGG or MetaCyc, so a group may be only a fragment of its pathway.

1. ATP synthase (four protons for one ATP) (periplasm), EC 3.6.3.14
   ADP [cytosol] + 4 H+ [periplasm] + Phosphate [cytosol] <=> ATP [cytosol] + H2O [cytosol] + 3 H+ [cytosol]
   Genes: (k141_15_44 and k141_15_51) or (k141_15_51 and k141_15_52) or (k141_15_44 and k141_15_47 and k141_15_51) or (k141_15_44 and k141_15_47 and k141_15_49 and k141_15_51)

2. Calcium transport via ABC system, EC 3.6.3.8
   ATP [cytosol] + Calcium [extracellular space] + H2O [cytosol] => ADP [cytosol] + Calcium [cytosol] + H+ [cytosol] + Phosphate [cytosol]
   Genes: k141_46_18

3. Ubiquinol   cytochrome c reductase
   2 Ferricytochrome c C42H52FeN8O6S2 [cytosol] + 2 H+ [cytosol] + Ubiquinol-8 [cytosol] => 2 Ferrocytochrome c C42H53FeN8O6S2 [cytosol] + 2 H+ [periplasm] + Ubiquinone-8 [cytosol]

4. Cytochrome oxidase bd (ubiquinol-8: 2 protons)
   2 H+ [cytosol] + 0.5 O2 [cytosol] + Ubiquinol-8 [cytosol] => H2O [cytosol] + 2 H+ [extracellular space] + Ubiquinone-8 [cytosol]
   Genes: k141_75_13

5. Cytochrome oxidase bd (ubiquinol-8: 2 protons) (periplasm)
   2 H+ [cytosol] + 0.5 O2 [cytosol] + Ubiquinol-8 [cytosol] => H2O [cytosol] + 2 H+ [periplasm] + Ubiquinone-8 [cytosol]
   Genes: k141_75_13

6. Hydrogenase (ubiquinone-8: 2 protons) (periplasm)
   Hydrogen [cytosol] + 2 H+ [cytosol] + Ubiquinone-8 [cytosol] => 2 H+ [periplasm] + Ubiquinol-8 [cytosol]
   Genes: k141_53_25

7. D-lactate dehydrogenase
   D-Lactate + Ubiquinone-8 => Pyruvate + Ubiquinol-8  (cytosol)
   Genes: k141_88_242

8. Pyruvate oxidase
   H2O + Pyruvate + Ubiquinone-8 => Acetate + CO2 + Ubiquinol-8  (cytosol)
   Genes: k141_5_1

9. L-Lactate dehydrogenase (ubiquinone), EC 1.1.2.3
   L-Lactate + Ubiquinone-8 => Pyruvate + Ubiquinol-8  (cytosol)
   Genes: k141_74_113

10. NADH dehydrogenase (ubiquinone-8 & 3 protons) (periplasm), EC 1.6.5.3
   4 H+ [cytosol] + NADH [cytosol] + Ubiquinone-8 [cytosol] => 3 H+ [periplasm] + NAD+ [cytosol] + Ubiquinol-8 [cytosol]
   Genes: (k141_53_24 and k141_53_25 and k141_53_26 and k141_53_27 and k141_53_29 and k141_53_31) or (k141_53_24 and k141_53_25 and k141_53_26 and k141_53_27 and k141_53_29 and k141_53_31 and k141_53_33) or (k141_53_24 and k141_53_25 and k141_53_26 and k141_53_29 and k141_53_30 and k141_53_31 and k141_53_33)

11. NADH dehydrogenase (ubiquinone-8 )
   H+ + NADH + Ubiquinone-8 => NAD+ + Ubiquinol-8  (cytosol)
   Genes: k141_23_311 or k141_53_33 or (k141_53_25 and k141_53_26 and k141_53_27 and k141_53_29 and k141_53_31 and k141_53_32)

12. NAD transhydrogenase, EC 1.6.1.1, 1.6.1.2, 1.6.1.3
   NAD+ + NADPH => NADH + NADP+  (cytosol)
   Genes: k141_23_194 or k141_23_209

13. Nitrite Reductase (NADH), EC 1.7.1.15, 1.7.1.4
   5 H+ + 3 NADH + Nitrite => 2 H2O + 3 NAD+ + Ammonium  (cytosol)
   Genes: k141_29_202

14. Polyphosphate kinase
   ATP + Phosphate => ADP + Diphosphate  (cytosol)
   Genes: k141_5_15 or k141_6_113 or k141_74_227

15. Polyphosphate kinase
   ATP + Diphosphate => ADP + Inorganic triphosphate  (cytosol)
   Genes: k141_5_15 or k141_6_113 or k141_74_227

16. Quinol monooxygenase (Ubiquinol-8)
   2 O2 + Ubiquinol-8 => 2 H+ + 2 Superoxide anion + Ubiquinone-8  (cytosol)

17. Succinate dehyrdogenase
   FADH2 + Ubiquinone-8 => FAD + Ubiquinol-8  (cytosol)
   Genes: k141_26_28

18. Succinate dehydrogenase (irreversible)
   Ubiquinone-8 + Succinate => Fumarate + Ubiquinol-8  (cytosol)
   Genes: k141_45_62 or (k141_45_18 and k141_45_62)

19. NAD(P) transhydrogenase (periplasm), EC 1.6.1.1
   2 H+ [periplasm] + NADH [cytosol] + NADP+ [cytosol] => 2 H+ [cytosol] + NAD+ [cytosol] + NADPH [cytosol]
   Genes: k141_23_194

20. Thioredoxin reductase (NADPH), EC 1.6.4.5, 1.8.1.9
   H+ + NADPH + Oxidized thioredoxin => NADP+ + Reduced thioredoxin  (cytosol)
   Genes: k141_23_48 or k141_29_106 or k141_39_161 or k141_6_140 or k141_89_77 or (k141_29_106 and k141_89_77) or (k141_39_161 and k141_89_77) or (k141_23_63 and k141_29_106 and k141_89_77)

21. Cytochrome oxidase bd (menaquinol-8: 2 protons) (periplasm)
   2 H+ [cytosol] + Menaquinol 8 [cytosol] + 0.5 O2 [cytosol] => H2O [cytosol] + 2 H+ [periplasm] + Menaquinone 8 [cytosol]
   Genes: k141_75_13 or (k141_41_145 and k141_71_86 and k141_75_13)

22. L-Lactate dehydrogenase (menaquinone), EC 1.1.2.3
   L-Lactate + Menaquinone 8 => Menaquinol 8 + Pyruvate  (cytosol)
   Genes: k141_74_113

23. NADH dehydrogenase (menaquinone-8 & 0 protons)
   H+ + Menaquinone 8 + NADH => Menaquinol 8 + NAD+  (cytosol)
   Genes: k141_23_311 or (k141_53_24 and k141_53_25 and k141_53_26 and k141_53_27 and k141_53_31) or (k141_53_25 and k141_53_26 and k141_53_27 and k141_53_29 and k141_53_31 and k141_53_32)

24. NADH dehydrogenase (menaquinone-8 & 3 protons) (periplasm), EC 1.6.5.3
   4 H+ [cytosol] + Menaquinone 8 [cytosol] + NADH [cytosol] => 3 H+ [periplasm] + Menaquinol 8 [cytosol] + NAD+ [cytosol]
   Genes: (k141_53_24 and k141_53_25 and k141_53_26 and k141_53_27 and k141_53_29 and k141_53_31) or (k141_53_24 and k141_53_25 and k141_53_26 and k141_53_27 and k141_53_29 and k141_53_31 and k141_53_33)

25. NADPH Quinone Reductase (Menaquinone-8)
   H+ + Menaquinone 8 + NADPH => Menaquinol 8 + NADP+  (cytosol)
   Genes: k141_89_53

26. NADH dehydrogenase (demethylmenaquinone-8 & 3 protons) (periplasm), EC 1.6.5.3
   2-Demethylmenaquinone 8 [cytosol] + 4 H+ [cytosol] + NADH [cytosol] => 2-Demethylmenaquinol 8 [cytosol] + 3 H+ [periplasm] + NAD+ [cytosol]
   Genes: (k141_53_24 and k141_53_25 and k141_53_26 and k141_53_27 and k141_53_29 and k141_53_31) or (k141_53_24 and k141_53_25 and k141_53_26 and k141_53_27 and k141_53_29 and k141_53_31 and k141_53_33)

27. Tetrathionate Dehydrogenase Demethylmenaquinol 8 periplasm
   2-Demethylmenaquinol 8 [cytosol] + Tetrathionate [periplasm] => 2-Demethylmenaquinone 8 [cytosol] + 2 H+ [periplasm] + 2 Thiosulfate [periplasm]

28. NADH dehydrogenase (demethylmenaquinone-8 & 0 protons)
   2-Demethylmenaquinone 8 + H+ + NADH => 2-Demethylmenaquinol 8 + NAD+  (cytosol)
   Genes: k141_23_311 or (k141_53_24 and k141_53_25 and k141_53_26 and k141_53_27 and k141_53_31) or (k141_53_25 and k141_53_26 and k141_53_27 and k141_53_29 and k141_53_31 and k141_53_32)

Genes: k141_15_44, k141_15_51, k141_15_52, k141_15_47, k141_15_49, k141_46_18, k141_75_13, k141_41_145, k141_71_86, k141_53_25, k141_88_242, k141_74_113, k141_23_311, k141_53_24, k141_53_26, k141_53_27, k141_53_31, k141_53_29, k141_53_32, k141_53_33, k141_53_30, k141_89_53, k141_23_194, k141_23_209, k141_29_202, k141_5_1, k141_5_15, k141_6_113, k141_74_227, k141_26_28, k141_45_62, k141_45_18, k141_23_48, k141_29_106, k141_39_161, k141_6_140, k141_89_77, k141_23_63